One subsystem of 37915.26 (emmamglass/ProbioticsAndWomensHealth), a genome-scale metabolic model of Dietzia maris: 4 reactions and 12 genes.
The model file names no subsystems; reactions are grouped by the subsystem or pathway that their identifiers have in BiGG, VMH, KEGG or MetaCyc, so a group may be only a fragment of its pathway.
Gene identifiers with a prefix, such as dpc:A6048_11990, appear to be sequence matches in KEGG and can belong to other species.

1. Acrylamidase, EC 3.5.1.4
   Acrylamide + H2O -> Acrylate + NH3  (cytosol)
   Genes: dpc:A6048_11990 or lagg:B0E33_10030 or dlu:A6035_03035 or fbt:D770_25305 or dlu:A6035_12460 or dlu:A6035_07595

2. rxn03799, EC 2.8.3.12
   Acetyl-CoA + Acrylate <-> Acetate + Acrylyl-CoA  (cytosol)
   Genes: zal:AZF00_05280 or dlu:A6035_03530

3. rxn03704, EC 1.13.11.2
   3-Vinylcatechol + O2 -> H+ + 2-Hydroxy-6-oxoocta-2,4,7-trienoate  (cytosol)
   Genes: dit:C3V38_07255

4. 2-Hydroxy-6-oxoocta-2,4,7-trienoate formylhydrolase, EC 3.7.1.9
   2-Hydroxy-6-oxoocta-2,4,7-trienoate + H2O -> Oxopent-4-enoate + H+ + Acrylate  (cytosol)
   Genes: cser:CCO03_05855 or pat:Patl_0074 or mich:FJK98_21300

Genes: dpc:A6048_11990, lagg:B0E33_10030, dlu:A6035_03035, fbt:D770_25305, dlu:A6035_12460, dlu:A6035_07595, cser:CCO03_05855, pat:Patl_0074, mich:FJK98_21300, zal:AZF00_05280, dlu:A6035_03530, dit:C3V38_07255

Subsystem: Styrene degradation